Path2Models BMID000000141954: Nitrotoluene degradation
Organism: Salmonella typhimurium (strain 4/74)
4 reactions and 8 genes.
The model assigns no subsystems; reactions are grouped by the KEGG pathway of their KEGG reaction, so a group may be only a fragment of its pathway. Arrows are two-way because the pipeline did not curate directions.

reaction | equation | compartment | EC | gene rule | PMID
MNXR17778_i: R08034 | 2,4-Diamino-6-nitrotoluene ⇌ 2,4-Diamino-6-hydroxylaminotoluene | intracellular | 1.12.7.2, 1.12.99.6, 1.2.7.1, 1.2.7.4, 1.2.99.2, 2.1.1.245 | STM474_1548 or STM474_1549 or STM474_1806 or STM474_1807 or STM474_3297 or STM474_3300 | -
MNXR17785_i: R08042 | H2O + 2-hydroxylamino-4,6-dinitrotoluene + 2 NAD(+) ⇌ 2 H(+) + 2 NADH(2-) + 2,4,6-trinitrotoluene | intracellular | 1.-.-.- | STM474_0598 or STM474_1443 | -
MNXR17762_i: R08017 | 2 H(+) + 2 NADH(2-) + 2,4,6-trinitrotoluene ⇌ 4-hydroxylamino-2,6-dinitrotoluene + H2O + 2 NAD(+) | intracellular | 1.-.-.- | STM474_0598 or STM474_1443 | -
MNXR8970_i: R08014 | 2 H(+) + 2,4,6-trinitrotoluene + 2 NADPH ⇌ 4-hydroxylamino-2,6-dinitrotoluene + H2O + 2 NADP(+) | intracellular | 1.-.-.-, 1.7.1.- | STM474_0598 or STM474_1443 | -

Genes: STM474_1548, STM474_1549, STM474_1806, STM474_1807, STM474_3297, STM474_3300, STM474_0598, STM474_1443